Gut microbiome atlas model msp_0324: Drug metabolism - cytochrome P450
Organism: Alistipes sp. cv1 (metagenomic species pangenome msp_0324)
3 reactions.
The model file names no subsystems; reactions are grouped by the subsystem or pathway that their identifiers have in BiGG, VMH, KEGG or MetaCyc, so a group may be only a fragment of its pathway.

1. alcophosphamide:NAD+ oxidoreductase (rxn11809), EC 1.1.1.1
   NADH + H+ + Aldophosphamide <-> NAD + Alcophosphamide  (cytosol)

2. 2-phenyl-1,3-propanediol monocarbamate:NAD+ oxidoreductase (rxn11834), EC 1.1.1.1
   NADH + H+ + 3-Carbamoyl-2-phenylpropionaldehyde -> NAD + 2-Phenyl-1,3-propanediol monocarbamate  (cytosol)

3. 4-hydroxy-5-phenyltetrahydro-1,3-oxazin-2-one:NAD+ oxidoreductase (rxn11838), EC 1.1.1.1
   NADH + H+ + 5-Phenyl-1,3-oxazinane-2,4-dione -> NAD + 4-Hydroxy-5-phenyltetrahydro-1,3-oxazin-2-one  (cytosol)